Vitamin B2 metabolism in Edwardsiella tarda C07 087
Subsystem of AGORA2 Edwardsiella tarda C07 087, a genome-scale metabolic model of Edwardsiella tarda C07 087, version 2.01. It holds 13 reactions and 21 genes.

1. 3,4-Dihydroxy-2-butanone-4-phosphate synthase (DB4PS), EC 4.1.99.12
   D-ribulose 5-phosphate(2-) -> 3,4-dihydroxy-2-butanone 4-phosphate + Formate + proton  (cytosol)
   Genes: ETAC_RS02335 and (ETAC_RS09890 or ribA [WP_012848921.1])

2. riboflavin synthase (RBFSa), EC 2.5.1.9
   4-(1-D-Ribitylamino)-5-aminouracil + 3,4-dihydroxy-2-butanone 4-phosphate -> 6,7-Dimethyl-8-(1-D-ribityl)lumazine + 2 Water + hydrogenphosphate  (cytosol)
   Genes: ribH [WP_012847839.1] or ETAC_RS04700

3. riboflavin synthase (RBFSb), EC 2.5.1.9
   2 6,7-Dimethyl-8-(1-D-ribityl)lumazine -> 4-(1-D-Ribitylamino)-5-aminouracil + Riboflavin  (cytosol)
   Genes: ETAC_RS07395

4. Riboflavin Kinase (RBFK), EC 2.7.1.26
   ATP + Riboflavin -> ADP + FMN + proton  (cytosol)
   Genes: ETAC_RS02890 and ETAC_RS02890

5. Acid Phosphatase (FMN) (ACP1_FMN_), EC 3.1.3.2
   FMN + Water -> hydrogenphosphate + Riboflavin  (cytosol)
   Genes: WP_015460645.1

6. FMN Adenylyltransferase (FMNAT), EC 2.7.7.2
   ATP + FMN + proton -> Flavin adenine dinucleotide oxidized + Diphosphate  (cytosol)
   Genes: ETAC_RS02890 and ETAC_RS02890

7. Ferroxidase (FERO), EC 1.16.3.1
   4 Fe2+ + 4 proton + O2 -> 4 Fe3+ + 2 Water  (cytosol)
   Genes: ETAC_RS07160 or ETAC_RS08395 or ETAC_RS13300

8. GTP cyclohydrolase II (GTPCII), EC 3.5.4.25
   GTP + 3 Water -> 2,5-Diamino-6-hydroxy-4-(5-phosphoribosylamino)-pyrimidine + Formate + 2 proton + Diphosphate  (cytosol)
   Genes: ETAC_RS09890 or ribA [WP_012848921.1]

9. diaminohydroxyphosphoribosylaminopyrimidine deaminase (DHPPDA), EC 3.5.4.26
   2,5-Diamino-6-hydroxy-4-(5-phosphoribosylamino)-pyrimidine + Water + proton -> 5-Amino-6-(5-phosphoribosylamino)uracil + Ammonium  (cytosol)
   Genes: (ETAC_RS04695 and ETAC_RS04695) or (ETAC_RS10235 or ETAC_RS15105 or WP_041692715.1 or ETAC_RS04145 or guaD [WP_012849974.1])

10. 5-amino-6-(5-phosphoribosylamino)uracil reductase (APRAUR), EC 1.1.1.193
   5-Amino-6-(5-phosphoribosylamino)uracil + proton + Nicotinamide adenine dinucleotide phosphate - reduced -> 5-Amino-6-(5-phosphoribitylamino)uracil + Nicotinamide adenine dinucleotide phosphate  (cytosol)
   Genes: ETAC_RS04695 or ETAC_RS04695

11. pyrimidine phosphatase (PMDPHT), EC 3.1.3.-
   5-Amino-6-(5-phosphoribitylamino)uracil + Water -> 4-(1-D-Ribitylamino)-5-aminouracil + hydrogenphosphate  (cytosol)

12. GTP diphosphokinase (GTPDPK), EC 2.7.6.5
   ATP + GTP -> AMP + Guanosine 3-diphosphate 5-triphosphate + proton  (cytosol)
   Genes: ETAC_RS13110 or ETAC_RS00140

13. 5-Nucleotidase (dTMP) (NTD5_a), EC 3.1.3.35, 3.1.3.5, 3.1.3.89
   Water + NMN -> hydrogenphosphate + N-Ribosylnicotinamide  (cytosol)
   Genes: ETAC_RS04965 or ETAC_RS16755